One subsystem of 384a_03182016 (cdanielmachado/kefir_paper), a genome-scale metabolic model of an organism or community that the file does not name: 5 reactions and 6 genes.
The model file names no subsystems; reactions are grouped by the subsystem or pathway that their identifiers have in BiGG, VMH, KEGG or MetaCyc, so a group may be only a fragment of its pathway.

1. Alanine racemase, EC 5.1.1.1
   L-Alanine <-> D-Alanine  (cytosol)
   Genes: PROKKA_01076 or PROKKA_01841

2. L-alanine transaminase, EC 2.6.1.2
   2-Oxoglutarate + L-Alanine <-> L-Glutamate + Pyruvate  (cytosol)
   Genes: PROKKA_00818

3. Aspartate transaminase, EC 2.6.1.1
   2-Oxoglutarate + L-Aspartate <-> L-Glutamate + Oxaloacetate  (cytosol)
   Genes: PROKKA_01924

4. L-asparaginase, EC 3.5.1.1, 3.5.1.38, 3.5.5.4
   L-Asparagine + H2O -> L-Aspartate + Ammonium  (cytosol)
   Genes: PROKKA_00822

5. Asparagine synthetase, EC 6.3.1.1, 6.3.5.4
   L-Aspartate + ATP + Ammonium -> AMP + L-Asparagine + H+ + Diphosphate  (cytosol)
   Genes: PROKKA_00793

Subsystem: Alanine and Aspartate Metabolism